Path2Models BMID000000141295: Biosynthesis of unsaturated fatty acids
Organism: Clostridium phytofermentans (strain ATCC 700394 / DSM 18823 / ISDg)
4 reactions and 4 genes.
The model assigns no subsystems; reactions are grouped by the KEGG pathway of their KEGG reaction, so a group may be only a fragment of its pathway. Arrows are two-way because the pipeline did not curate directions.

1. R07764 (MNXR148_i), EC 4.2.1.134
   H2O + (2E)-Octadecenoyl-[acp] ⇌ 3-Hydroxyoctadecanoyl-[acp]  (intracellular)
   Genes: Cphy_0520
   KEGG R07764

2. R07763 (MNXR192_i), EC 1.1.1.100
   H(+) + 3-Oxostearoyl-[acp] + NADPH ⇌ 3-Hydroxyoctadecanoyl-[acp] + NADP(+)  (intracellular)
   Genes: Cphy_0517 or Cphy_3614
   KEGG R07763

3. R07759 (MNXR60504_i), EC 1.1.1.-, 1.1.1.211, 1.1.1.330
   H(+) + 3-oxooctadecanoyl-CoA(4-) + NADPH ⇌ 3-hydroxyoctadecanoyl-CoA(4-) + NADP(+)  (intracellular)
   Genes: Cphy_0517 or Cphy_3614
   KEGG R07759

4. R07762 (MNXR36453_i), EC 2.3.1.179, 2.3.1.199, 2.3.1.41
   CO(2) + 3-Oxostearoyl-[acp] + holo-[acyl-carrier protein] ⇌ carboxyacetyl-[acyl-carrier protein] + palmitoyl-[acyl-carrier protein]  (intracellular)
   Genes: Cphy_0518
   KEGG R07762